One subsystem of Saccharomyces cerevisiae S288c (matthiaskoenig/cy3sbml), a genome-scale metabolic model of Saccharomyces cerevisiae S288C: 5 reactions and 4 genes.
The model file names no subsystems; reactions are grouped by the subsystem or pathway that their identifiers have in BiGG, VMH, KEGG or MetaCyc, so a group may be only a fragment of its pathway.

1. R acid - phosphatase-extracellular-secreted, EC 3.1.3.102, 3.1.3.2
   FMN + H2O → Riboflavin + Phosphate  (extracellular)
   Genes: PHO11

2. R GTP cyclohydrolase - II
   3 H2O + GTP → Diphosphate + 2 H+ + Formate + M 2 5 Diamino 6 hydroxy 4-5-phosphoribosylamino-pyrimidine -  (cytosol)
   Genes: RIB1

3. diaminohydroxyphosphoribosylaminopyrimidine deaminase
   H2O + H+ + M 2 5 Diamino 6 hydroxy 4-5-phosphoribosylamino-pyrimidine - → 5-Amino-6-(5'-phosphoribosylamino)uracil + Ammonium  (cytosol)
   Genes: RIB7

4. R riboflavin - kinase-mitochondrial, EC 2.7.1.26
   ATP + Riboflavin → FMN + ADP + H+  (mitochondria)
   Genes: FMN1

5. R FMN - adenylyltransferase, EC 2.7.7.2
   FMN + ATP + H+ → FAD + Diphosphate  (mitochondria)

Subsystem: Riboflavin metabolism